Cardiolipin Biosynthesis CL(17:0/14:0/17:0/14:0) (SMP0672776)

Organism: Escherichia coli str. K-12 substr. MG1655
Category: Metabolite Pathway / Metabolic
Propagated by homology from SMP0631154

Summary:
Phospholipids are membrane components in E. coli. The major phospholipids of E. coli are phosphatidylethanolamine, phosphatidylglycerol, and cardiolipin. All phospholipids contain sn-glycerol-3-phosphate esterified with fatty acids at the sn-1 and sn-2 positions. The reaction starts from a glycerone phosphate (dihydroxyacetone phosphate) produced in glycolysis. The glycerone phosphate is transformed into an sn-glycerol 3-phosphate (glycerol 3 phosphate) by NADPH-driven glycerol-3-phosphate dehydrogenase. sn-Glycerol 3-phosphate is transformed to a 1-acyl-sn-glycerol 3-phosphate (lysophosphatidic acid). This can be achieved by an sn-glycerol-3-phosphate acyltransferase that interacts either with a long-chain acyl-CoA or with an acyl-[acp]. The 1-acyl-sn-glycerol 3-phosphate is transformed into a 1,2-diacyl-sn-glycerol 3-phosphate (phosphatidic acid) through a 1-acylglycerol-3-phosphate O-acyltransferase. This compound is then converted into a CPD-diacylglycerol through a CTP phosphatidate cytididyltransferase. CPD-diacylglycerol can be transformed either into an L-1-phosphatidylserine or an L-1-phosphatidylglycerol-phosphate through a phosphatidylserine synthase or a phosphatidylglycerophosphate synthase, respectively. The L-1-phosphatidylserine transforms into L-1-phosphatidylethanolamine through a phosphatidylserine decarboxylase. On the other hand, L-1-phosphatidylglycerol-phosphate gets transformed into an L-1-phosphatidyl-glycerol through a phosphatidylglycerophosphatase. These 2 products combine to produce a cardiolipin and an ethanolamine. The L-1 phosphatidyl-glycerol can also interact with cardiolipin synthase resulting in a glycerol and a cardiolipin.